Pathway: Metabolic pathways - Electrophorus electricus (electric eel) (part 7 of 14)
KEGG pathway eee01100
Organism: Electrophorus electricus (electric eel) (Eukaryotes > Animals > Fishes > Gymnotiformes)
The steps and any description are KEGG's general ones. This genome's genes are matched to them by orthology.

Conjugated bile acid biosynthesis, cholate => taurocholate/glycocholate (module M00106, partly present):
(3) From the product of step 1: Choloyl-CoA <=> Glycocholate. Choloyl-CoA + Glycine <=> CoA + Glycocholate (R03718, EC 2.3.1.65). Catalysed by bile acid-CoA:amino acid N-acyltransferase: 113584003.

Phosphatidylethanolamine (PE) biosynthesis, PA => PS => PE (module M00093, partly present):
(1) Phosphatidate <=> CDP-diacylglycerol. CTP + Phosphatidate <=> Diphosphate + CDP-diacylglycerol (R01799, EC 2.7.7.41). Catalysed by phosphatidate cytidylyltransferase: cds2 (113567997), cds1 (113589364).
(2) CDP-diacylglycerol <=> Phosphatidylserine. Reaction R01800. No gene is listed for this step.
(3) Phosphatidylserine <=> Phosphatidylethanolamine. Phosphatidylserine <=> Phosphatidylethanolamine + CO2 (R02055, EC 4.1.1.65). Catalysed by phosphatidylserine decarboxylase: pisd (113572483).

UDP-GlcA biosynthesis, myo-inositol => GlcA => UDP-GlcA (module M00994, partly present):
(1) myo-Inositol <=> D-Glucuronate. myo-Inositol + Oxygen <=> D-Glucuronate + H2O (R01184, EC 1.13.99.1). Catalysed by inositol oxygenase: miox (113570864).
(2) D-Glucuronate <=> D-Glucuronate 1-phosphate. ATP + D-Glucuronate <=> ADP + D-Glucuronate 1-phosphate (R01476, EC 2.7.1.43). Catalysed by glucuronokinase: gkup (113579594).
(3) D-Glucuronate 1-phosphate <=> UDP-glucuronate. Reaction R01381. No gene is listed for this step.

Further reactions:
* Obtusifoliol <=> 4alpha-Methyl-5alpha-ergosta-8,14,24(28)-trien-3beta-ol. Obtusifoliol + 3 [Reduced NADPH---hemoprotein reductase] + 3 Oxygen <=> 4alpha-Methyl-5alpha-ergosta-8,14,24(28)-trien-3beta-ol + Formate + 3 [Oxidized NADPH---hemoprotein reductase] + 4 H2O (R05731, EC 1.14.14.154). Catalysed by sterol 14alpha-demethylase: cyp51a1.
* 4alpha-Methyl-5alpha-ergosta-8,14,24(28)-trien-3beta-ol <=> 4alpha-Methylfecosterol. 4alpha-Methyl-5alpha-ergosta-8,14,24(28)-trien-3beta-ol + NADPH + H+ <=> 4alpha-Methylfecosterol + NADP+ (R07483, EC 1.3.1.70). Catalysed by Delta14-sterol reductase: tm7sf2.
* Delta7-Avenasterol <=> 5-Dehydroavenasterol. Delta7-Avenasterol + 2 Ferrocytochrome b5 + Oxygen + 2 H+ <=> 5-Dehydroavenasterol + 2 Ferricytochrome b5 + 2 H2O (R07486, EC 1.14.19.20). Catalysed by Delta7-sterol 5-desaturase: sc5d.
* 5-Dehydroavenasterol <=> Isofucosterol (R07487, EC 1.3.1.21). Catalysed by 7-dehydrocholesterol reductase: dhcr7.
* Isofucosterol <=> beta-Sitosterol. Isofucosterol + NADPH + H+ <=> beta-Sitosterol + NADP+ (R07488, EC 1.3.1.-). Catalysed by Delta24-sterol reductase: dhcr24.
* Episterol <=> 5-Dehydroepisterol. Episterol + 2 Ferrocytochrome b5 + Oxygen + 2 H+ <=> 5-Dehydroepisterol + 2 Ferricytochrome b5 + 2 H2O (R07491, EC 1.14.19.20). Catalysed by Delta7-sterol 5-desaturase: sc5d.
* 5-Dehydroepisterol <=> 24-Methylenecholesterol (R07492, EC 1.3.1.21). Catalysed by 7-dehydrocholesterol reductase: dhcr7.
* 24-Methylenecholesterol <=> Campesterol. 24-Methylenecholesterol + NADPH + H+ <=> Campesterol + NADP+ (R07493, EC 1.3.1.-). Catalysed by Delta24-sterol reductase: dhcr24.
* (3S)-Citramalyl-CoA <=> Acetyl-CoA + Pyruvate (R00237, EC 4.1.3.25). Catalysed by (S)-citramalyl-CoA lyase: clybl (113572079).
* OPC8-CoA <=> trans-2-Enoyl-OPC8-CoA. OPC8-CoA + FAD <=> trans-2-Enoyl-OPC8-CoA + FADH2 (R07888, EC 1.3.3.6). Catalysed by acyl-CoA oxidase: acox3, acox1.
* 3-Oxo-OPC8-CoA <=> OPC6-CoA. OPC6-CoA + Acetyl-CoA <=> CoA + 3-Oxo-OPC8-CoA (R07891, EC 2.3.1.16). Catalysed by acetyl-CoA acyltransferase 1: acaa1.
* OPC6-CoA <=> trans-2-Enoyl-OPC6-CoA. OPC6-CoA + FAD <=> trans-2-Enoyl-OPC6-CoA + FADH2 (R07892, EC 1.3.3.6). Catalysed by acyl-CoA oxidase: acox3, acox1.
* 3-Oxo-OPC6-CoA <=> OPC4-CoA. OPC4-CoA + Acetyl-CoA <=> CoA + 3-Oxo-OPC6-CoA (R07895, EC 2.3.1.16). Catalysed by acetyl-CoA acyltransferase 1: acaa1.
* OPC4-CoA <=> trans-2-Enoyl-OPC4-CoA. OPC4-CoA + FAD <=> trans-2-Enoyl-OPC4-CoA + FADH2 (R07896, EC 1.3.3.6). Catalysed by acyl-CoA oxidase: acox3, acox1.
* 3-Oxo-OPC4-CoA <=> (+)-7-Isojasmonic acid CoA. (+)-7-Isojasmonic acid CoA + Acetyl-CoA <=> CoA + 3-Oxo-OPC4-CoA (R07899, EC 2.3.1.16). Catalysed by acetyl-CoA acyltransferase 1: acaa1.
* Pyruvate <=> Oxaloacetate. ATP + Pyruvate + HCO3- <=> ADP + Orthophosphate + Oxaloacetate (R00344, EC 6.4.1.1). Catalysed by pyruvate carboxylase: pcxb (113573494), 113586026.
* Citrate <=> Acetyl-CoA. ATP + Citrate + CoA <=> ADP + Orthophosphate + Acetyl-CoA + Oxaloacetate (R00352, EC 2.3.3.8). Catalysed by ATP citrate (pro-S)-lyase: aclyb (113581553), acly (113592331).
* (2S)-Ethylmalonyl-CoA <=> (2R)-Ethylmalonyl-CoA (R09979, EC 5.1.99.1). Catalysed by methylmalonyl-CoA/ethylmalonyl-CoA epimerase: mcee.
* 2-Oxoglutarate <=> L-Glutamate. L-Glutamate + NADP+ + H2O <=> 2-Oxoglutarate + Ammonia + NADPH + H+ (R00248, EC 1.4.1.3). Catalysed by glutamate dehydrogenase (NAD(P)+): glud1a (113571469), glud1b (113572789).
* D-Erythrose 4-phosphate + Glycerone phosphate <=> Sedoheptulose 1,7-bisphosphate. Sedoheptulose 1,7-bisphosphate <=> Glycerone phosphate + D-Erythrose 4-phosphate (R01829, EC 4.1.2.13). Catalysed by fructose-bisphosphate aldolase, class I: aldob, aldocb, aldoca, aldoab.
* 3-Methyl-2-oxobutanoic acid <=> L-Valine. L-Valine + 2-Oxoglutarate <=> 3-Methyl-2-oxobutanoic acid + L-Glutamate (R01214, EC 2.6.1.42). Catalysed by branched-chain amino acid aminotransferase: bcat1, bcat2.
* (S)-3-Methyl-2-oxopentanoic acid <=> L-Isoleucine. L-Isoleucine + 2-Oxoglutarate <=> (S)-3-Methyl-2-oxopentanoic acid + L-Glutamate (R02199, EC 2.6.1.42). Catalysed by branched-chain amino acid aminotransferase: bcat1, bcat2.
* D-Glycerate <=> 2-Phospho-D-glycerate. D-Glycerate + ATP <=> 2-Phospho-D-glycerate + ADP (R08572, EC 2.7.1.165). Catalysed by glycerate 2-kinase: 113568904, glyctk (113568905).
* L-Glutamate <=> L-Glutamyl-tRNA(Glu). tRNA(Glu) + L-Glutamate + ATP <=> L-Glutamyl-tRNA(Glu) + Diphosphate + AMP (R05578, EC 6.1.1.17). Catalysed by glutamyl-tRNA synthetase: ears2 (113585193); bifunctional glutamyl/prolyl-tRNA synthetase: eprs1 (113574124).
* Malonyl-[acp] methyl ester <=> 3-Ketoglutaryl-[acp] methyl ester. Malonyl-[acp] methyl ester + Malonyl-[acyl-carrier protein] <=> 3-Ketoglutaryl-[acp] methyl ester + CO2 + Acyl-carrier protein (R10115, EC 2.3.1.179). Catalysed by 3-oxoacyl-[acyl-carrier-protein] synthase II: oxsm.
* Glutaryl-[acp] methyl ester <=> 3-Ketopimeloyl-[acp] methyl ester. Glutaryl-[acp] methyl ester + Malonyl-[acyl-carrier protein] <=> 3-Ketopimeloyl-[acp] methyl ester + CO2 + Acyl-carrier protein (R10119, EC 2.3.1.179). Catalysed by 3-oxoacyl-[acyl-carrier-protein] synthase II: oxsm.
* Dodecanoyl-[acyl-carrier protein] <=> Dodecanoic acid. Dodecanoyl-[acyl-carrier protein] + H2O <=> Acyl-carrier protein + Dodecanoic acid (R04014, EC 3.1.2.21). Catalysed by medium-chain acyl-[acyl-carrier-protein] hydrolase: olah (113578374).
* Uridine <=> alpha-D-Ribose 1-phosphate. Uridine + Orthophosphate <=> Uracil + alpha-D-Ribose 1-phosphate (R01876, EC 2.4.2.3). Catalysed by uridine phosphorylase: 113569356, 113570663, upp2 (113574654).
* Riboflavin <=> FMN. ATP + Riboflavin <=> ADP + FMN (R00549, EC 2.7.1.26). Catalysed by riboflavin kinase: rfk (113567653).
* FMN <=> FAD. ATP + FMN <=> Diphosphate + FAD (R00161, EC 2.7.7.2). Catalysed by FAD synthetase: flad1 (113590620).
* 5-Methoxy-2-methyl-3-(all-trans-polyprenyl)benzene-1,4-diol <=> 3-Demethylubiquinol. 5-Methoxy-2-methyl-3-(all-trans-polyprenyl)benzene-1,4-diol + Reduced acceptor + Oxygen <=> 3-Demethylubiquinol + Acceptor + H2O (R12067, EC 1.14.99.60). Catalysed by 3-demethoxyubiquinol 3-hydroxylase: coq7.
* L-Cystathionine <=> L-Homocysteine. L-Cystathionine + H2O <=> L-Homocysteine + Ammonia + Pyruvate (R01286, EC 4.4.1.13). Catalysed by kynurenine---oxoglutarate transaminase / cysteine-S-conjugate beta-lyase / glutamine---phenylpyruvate transaminase: kyat1 (113570275), kyat3 (113584540).
* L-Homocysteine <=> L-Methionine. 5-Methyltetrahydrofolate + L-Homocysteine <=> Tetrahydrofolate + L-Methionine (R00946, EC 2.1.1.13). Catalysed by 5-methyltetrahydrofolate--homocysteine methyltransferase: mtr (113590684).
* Cob(II)yrinate a,c diamide <=> Adenosyl cobyrinate a,c diamide. 2 ATP + 2 Cob(II)yrinate a,c diamide + [Reduced NADPH---hemoprotein reductase] <=> 2 Triphosphate + 2 Adenosyl cobyrinate a,c diamide + [Oxidized NADPH---hemoprotein reductase] (R12184, EC 2.5.1.17). Catalysed by cob(I)alamin adenosyltransferase: mmab (113579470).
* 5-Carboxy-2-pentenoyl-CoA <=> (3S)-3-Hydroxyadipyl-CoA. 5-Carboxy-2-pentenoyl-CoA + H2O <=> (3S)-3-Hydroxyadipyl-CoA (R06942, EC 4.2.1.17). Catalysed by enoyl-CoA hydratase: echs1; enoyl-CoA hydratase / 3-hydroxyacyl-CoA dehydrogenase / 3,2-trans-enoyl-CoA isomerase: ehhadh; enoyl-CoA hydratase / long-chain 3-hydroxyacyl-CoA dehydrogenase: 113586544, 113586545, hadhaa.
* (3S)-3-Hydroxyadipyl-CoA <=> 3-Oxoadipyl-CoA. (3S)-3-Hydroxyadipyl-CoA + NAD+ <=> 3-Oxoadipyl-CoA + NADH + H+ (R06941, EC 1.1.1.35). Catalysed by 3-hydroxyacyl-CoA dehydrogenase: hadh; enoyl-CoA hydratase / 3-hydroxyacyl-CoA dehydrogenase / 3,2-trans-enoyl-CoA isomerase: ehhadh.
* D-Fructose 6-phosphate <=> D-Mannose 6-phosphate. D-Mannose 6-phosphate <=> D-Fructose 6-phosphate (R00772, EC 5.3.1.8). Catalysed by mannose-6-phosphate isomerase: mpi (113583578).
* L-Galactose <=> L-Galactono-1,4-lactone. L-Galactose + NAD+ <=> L-Galactono-1,4-lactone + NADH + H+ (R07675, EC 1.1.1.122). Catalysed by D-threo-aldose 1-dehydrogenase: hsd17b14 (113587149).
* Oxaloacetate <=> L-Aspartate. L-Aspartate + 2-Oxoglutarate <=> Oxaloacetate + L-Glutamate (R00355, EC 2.6.1.1). Catalysed by aspartate aminotransferase, cytoplasmic: got1l1, got1; aspartate aminotransferase, mitochondrial: got2a.
* Pyruvate <=> L-Alanine. L-Alanine + 2-Oxoglutarate <=> Pyruvate + L-Glutamate (R00258, EC 2.6.1.2). Catalysed by alanine transaminase: si:ch211-217a12.1 (113581941), 113588171, gpt2 (113588906), gpt (113591907).
* L-Glutamate <=> N-Acetyl-L-glutamate. Acetyl-CoA + L-Glutamate <=> CoA + N-Acetyl-L-glutamate (R00259, EC 2.3.1.1). Catalysed by N-acetylglutamate synthase: nags (113569793).
* 7,8-Dihydroneopterin 3'-triphosphate <=> 6-Carboxy-5,6,7,8-tetrahydropterin. 7,8-Dihydroneopterin 3'-triphosphate + H2O <=> 6-Carboxy-5,6,7,8-tetrahydropterin + Acetaldehyde + Triphosphate (R09959, EC 4.1.2.50). Catalysed by 6-pyruvoyltetrahydropterin/6-carboxytetrahydropterin synthase: 113570929, pts.
* Acetate <=> Acetyl-CoA. ATP + Acetate + CoA <=> AMP + Diphosphate + Acetyl-CoA (R00235, EC 6.2.1.1). Catalysed by acetyl-CoA synthetase: acss1 (113568014), acss2 (113576359), acss2l (113581947).
* L-Gulonate <=> L-Gulono-1,4-lactone. L-Gulono-1,4-lactone + H2O <=> L-Gulonate (R02933, EC 3.1.1.17). Catalysed by gluconolactonase: rgn (113584068), 113584069.
* 2-Oxo-3-hydroxy-4-phosphobutanoate <=> O-Phospho-4-hydroxy-L-threonine. O-Phospho-4-hydroxy-L-threonine + 2-Oxoglutarate <=> 2-Oxo-3-hydroxy-4-phosphobutanoate + L-Glutamate (R05085, EC 2.6.1.52). Catalysed by phosphoserine aminotransferase: psat1.
* Pyridoxine phosphate <=> Pyridoxal phosphate. Pyridoxine phosphate + Oxygen <=> Hydrogen peroxide + Pyridoxal phosphate (R00278, EC 1.4.3.5). Catalysed by pyridoxamine 5'-phosphate oxidase: pnpo (113583989).
* Thiamin monophosphate <=> Thiamine. Thiamin monophosphate + H2O <=> Thiamine + Orthophosphate (R02135, EC 3.1.3.1, 3.1.3.2). Catalysed by alkaline phosphatase: alpi.1, alpi.2, alpl; low molecular weight phosphotyrosine protein phosphatase: acp1 (113591191).
* Thiamine <=> Thiamin diphosphate. ATP + Thiamine <=> AMP + Thiamin diphosphate (R00619, EC 2.7.6.2). Catalysed by thiamine pyrophosphokinase: tpk1 (113589251).
* L-Tryptophan <=> Tryptamine. L-Tryptophan <=> Tryptamine + CO2 (R00685, EC 4.1.1.105, 4.1.1.28). Catalysed by aromatic-L-amino-acid/L-tryptophan decarboxylase: ddc.
* 2-trans,6-trans-Farnesal <=> Farnesoic acid. 2-trans,6-trans-Farnesal + NAD+ + H2O <=> Farnesoic acid + NADH + H+ (R08146, EC 1.2.1.3). Catalysed by aldehyde dehydrogenase (NAD+): 113569715, aldh3a2a, aldh16a1, aldh3a2b, aldh2.
* L-Threonine <=> 2-Oxobutanoate. L-Threonine <=> 2-Oxobutanoate + Ammonia (R00996, EC 4.3.1.19). Catalysed by threonine dehydratase: 113584201; L-serine/L-threonine ammonia-lyase: sdsl.
* L-Cystathionine <=> L-Cysteine. L-Cystathionine + H2O <=> L-Cysteine + Ammonia + 2-Oxobutanoate (R01001, EC 4.4.1.1). Catalysed by cystathionine gamma-lyase: cth (113570471).
* L-Tyrosine <=> Tyramine. L-Tyrosine <=> Tyramine + CO2 (R00736, EC 4.1.1.28). Catalysed by aromatic-L-amino-acid/L-tryptophan decarboxylase: ddc.
* Ammonia <=> L-Glutamine. ATP + L-Glutamate + Ammonia <=> ADP + Orthophosphate + L-Glutamine (R00253, EC 6.3.1.2). Catalysed by glutamine synthetase: glulb (113589336), glula (113591108).
* (2R)-3-Sulfolactate <=> 3-Sulfopyruvate. (2R)-3-Sulfolactate + NAD+ <=> 3-Sulfopyruvate + NADH + H+ (R07136, EC 1.1.1.37). Catalysed by malate dehydrogenase: mdh1aa, mdh1ab; malate dehydrogenase: mdh2.
* N-Acetylornithine <=> L-Ornithine. N-Acetylornithine + H2O <=> Acetate + L-Ornithine (R00669, EC 3.5.1.14). Catalysed by aminoacylase: acy1 (113583811).
* L-Aspartate <=> beta-Alanine. L-Aspartate <=> beta-Alanine + CO2 (R00489, EC 4.1.1.11, 4.1.1.15). Catalysed by glutamate decarboxylase: gad1b, gad3, gad1a, gad2; sulfinoalanine decarboxylase / aspartate 1-decarboxylase: csad (113570398).
* Acetoacetate <=> (R)-3-Hydroxybutanoate. (R)-3-Hydroxybutanoate + NAD+ <=> Acetoacetate + NADH + H+ (R01361, EC 1.1.1.30). Catalysed by 3-hydroxybutyrate dehydrogenase: bdh1 (113584766).
* Spermine <=> 3-Aminopropanal. Spermine + Oxygen + H2O <=> Spermidine + 3-Aminopropanal + Hydrogen peroxide (R09076, EC 1.5.3.16). Catalysed by spermine oxidase: paox1 (113572073), 113577205, 113577225, smox (113578998).
* 3-Aminopropanal <=> beta-Alanine. 3-Aminopropanal + NAD+ + H2O <=> beta-Alanine + NADH + H+ (R00904, EC 1.2.1.3, 1.2.1.5). Catalysed by aldehyde dehydrogenase (NAD+): 113569715, aldh3a2a, aldh16a1, aldh3a2b, aldh2; aldehyde dehydrogenase (NAD(P)+): aldh3b1 (113574356); aldehyde dehydrogenase family 9 member A1: aldh9a1b, aldh9a1a.1; aldehyde dehydrogenase family 7 member A1: aldh7a1.
* dTDP-glucose <=> dTDP-4-oxo-6-deoxy-D-glucose. dTDP-glucose <=> dTDP-4-oxo-6-deoxy-D-glucose + H2O (R06513, EC 4.2.1.46). Catalysed by dTDP-glucose 4,6-dehydratase: tgds (113582576).
* N-Acetyl-alpha-D-galactosamine 1-phosphate <=> UDP-N-acetyl-D-galactosamine. UTP + N-Acetyl-alpha-D-galactosamine 1-phosphate <=> Diphosphate + UDP-N-acetyl-D-galactosamine (R10183, EC 2.7.7.83). Catalysed by UDP-N-acetylglucosamine/UDP-N-acetylgalactosamine diphosphorylase: uap1, uap1l1.
* Glycerone <=> Glycerone phosphate. ATP + Glycerone <=> ADP + Glycerone phosphate (R01011, EC 2.7.1.29). Catalysed by triose/dihydroxyacetone kinase / FAD-AMP lyase (cyclizing): tkfc (113573484).
* (S)-Malate <=> Pyruvate + CO2. (S)-Malate + NADP+ <=> Pyruvate + CO2 + NADPH + H+ (R00216, EC 1.1.1.40). Catalysed by malate dehydrogenase (oxaloacetate-decarboxylating)(NADP+): me3 (113574327), me1 (113578968).
* Sulfate <=> Adenylyl sulfate. ATP + Sulfate <=> Diphosphate + Adenylyl sulfate (R00529, EC 2.7.7.4). Catalysed by 3'-phosphoadenosine 5'-phosphosulfate synthase: papss2b (113579483), papss2a (113590400), papss1 (113591980).
* Adenylyl sulfate <=> 3'-Phosphoadenylyl sulfate. ATP + Adenylyl sulfate <=> ADP + 3'-Phosphoadenylyl sulfate (R00509, EC 2.7.1.25). Catalysed by 3'-phosphoadenosine 5'-phosphosulfate synthase: papss2b, papss2a, papss1.
* 2,5-Dioxopentanoate <=> 2-Oxoglutarate. 2,5-Dioxopentanoate + NADP+ + H2O <=> 2-Oxoglutarate + NADPH + H+ (R00264, EC 1.2.1.3). Catalysed by aldehyde dehydrogenase (NAD+): 113569715, aldh3a2a, aldh16a1, aldh3a2b, aldh2.
* Phenylpyruvate <=> L-Phenylalanine. L-Phenylalanine + 2-Oxoglutarate <=> Phenylpyruvate + L-Glutamate (R00694, EC 2.6.1.1, 2.6.1.5). Catalysed by tyrosine aminotransferase: tat; aspartate aminotransferase, cytoplasmic: got1l1, got1; aspartate aminotransferase, mitochondrial: got2a.
* L-Glutamate 5-semialdehyde <=> L-Glutamate. L-Glutamate 5-semialdehyde + NADP+ + H2O <=> L-Glutamate + NADPH + H+ (R13148, EC 1.2.1.88). Catalysed by 1-pyrroline-5-carboxylate dehydrogenase: aldh4a1 (113572455).
* D-Mannose 6-phosphate <=> 3-Deoxy-D-glycero-D-galacto-non-2-ulopyranosonate 9-phosphate. Phosphoenolpyruvate + D-Mannose 6-phosphate + H2O <=> 3-Deoxy-D-glycero-D-galacto-non-2-ulopyranosonate 9-phosphate + Orthophosphate (R11439, EC 2.5.1.132). Catalysed by sialic acid synthase: nansa, nansb.
* 3-Deoxy-D-glycero-D-galacto-non-2-ulopyranosonate <=> CMP-3-deoxy-D-glycero-D-galacto-non-2-ulopyranosonate. CTP + 3-Deoxy-D-glycero-D-galacto-non-2-ulopyranosonate <=> Diphosphate + CMP-3-deoxy-D-glycero-D-galacto-non-2-ulopyranosonate (R11441, EC 2.7.7.92). Catalysed by N-acylneuraminate/3-deoxy-D-glycero-D-galacto-nononate cytidylyltransferase: 113569165, 113569273, cmasb, 113587611.
* UDP-glucuronate <=> UDP-D-xylose. UDP-glucuronate <=> UDP-D-xylose + CO2 (R01384, EC 4.1.1.35). Catalysed by UDP-glucuronate decarboxylase: uxs1 (113584883).
* N-Acetyl-D-glucosamine <=> N-Acetyl-D-glucosamine 6-phosphate. ATP + N-Acetyl-D-glucosamine <=> ADP + N-Acetyl-D-glucosamine 6-phosphate (R01201, EC 2.7.1.59). Catalysed by N-acetylglucosamine kinase: nagk (113571558).
* L-Ornithine <=> Putrescine. L-Ornithine <=> Putrescine + CO2 (R00670, EC 4.1.1.17). Catalysed by ornithine decarboxylase: odc1 (113580646).
* Lc3Cer <=> Paragloboside. UDP-D-galactose + Lc3Cer <=> UDP + Paragloboside (R05977, EC 2.4.1.275, 2.4.1.-). Catalysed by beta-1,4-galactosyltransferase 1: 113583532, 113583542, b4galt1l; beta-1,4-galactosyltransferase 2: b4galt2; beta-1,4-galactosyltransferase 3: b4galt3, si:dkey-199f5.8; beta-1,4-galactosyltransferase 4: b4galt4 (113587379).
* Hexadecanoic acid <=> Palmitoyl-CoA. ATP + Hexadecanoic acid + CoA <=> AMP + Palmitoyl-CoA + Diphosphate (R01280, EC 6.2.1.3). Catalysed by long-chain-fatty-acid---CoA ligase: acsl6 (113578022), acsl2 (113578146), acsl4a (113581601), acsl1b (113581733), acsl3a (113587009), acsl5 (113587539), acsl3b (113590461), acsl1a (113592057), acsl4b (113592269); long-chain-fatty-acid---CoA ligase: 113572931, acsbg1 (113573166), acsbg2 (113591854).
* Ubiquinone + NADH + H+ => Ubiquinol + NAD+. Ubiquinone + NADH + H+ + 4 H+ <=> Ubiquinol + NAD+ + 4 H+ (R11945, EC 7.1.1.2). Catalysed by NADH dehydrogenase (ubiquinone) Fe-S protein 1: ndufs1 (113574038); NADH dehydrogenase (ubiquinone) Fe-S protein 2: ndufs2 (113591209); NADH dehydrogenase (ubiquinone) Fe-S protein 3: ndufs3 (113576725); NADH dehydrogenase (ubiquinone) Fe-S protein 7: ndufs7 (113574536); NADH dehydrogenase (ubiquinone) Fe-S protein 8: ndufs8a (113571517); NADH dehydrogenase (ubiquinone) flavoprotein 1: ndufv1 (113572616); NADH dehydrogenase (ubiquinone) flavoprotein 2: ndufv2 (113581948).
* Ubiquinone + Succinate <=> Ubiquinol + Fumarate (R13223, EC 1.3.5.1). Catalysed by succinate dehydrogenase (ubiquinone) flavoprotein subunit: sdha; succinate dehydrogenase (ubiquinone) iron-sulfur subunit: sdhb.
* D-Ribose 5-phosphate <=> 5-Phospho-alpha-D-ribose 1-diphosphate. ATP + D-Ribose 5-phosphate <=> AMP + 5-Phospho-alpha-D-ribose 1-diphosphate (R01049, EC 2.7.6.1). Catalysed by ribose-phosphate pyrophosphokinase: prps1a (113568088), prps1b (113574179), 113578505.
* (Glc)3 (GlcNAc)2 (Man)9 (PP-Dol)1 + Protein asparagine <=> Dolichyl diphosphate + (Glc)3 (GlcNAc)2 (Man)9 (Asn)1. Protein asparagine + G00008 <=> Dolichyl diphosphate + G00009 (R05976, EC 2.4.99.18). Catalysed by dolichyl-diphosphooligosaccharide---protein glycosyltransferase subunit 4: ost4 (113575798); dolichyl-diphosphooligosaccharide---protein glycosyltransferase: 113568279, stt3a (113580714), stt3b (113583121), 113590717; dolichyl-diphosphooligosaccharide---protein glycosyltransferase subunit 1 (ribophorin I): rpn1 (113583906); dolichyl-diphosphooligosaccharide---protein glycosyltransferase subunit 2 (ribophorin II): rpn2 (113572393); dolichyl-diphosphooligosaccharide---protein glycosyltransferase subunit DAD1/OST2: 113582350, dad1 (113591467); dolichyl-diphosphooligosaccharide---protein glycosyltransferase subunit DDOST/WBP1: ddost (113580144).
* ADP + Orthophosphate <=> ATP + H2O. ATP + H2O <=> ADP + Orthophosphate (R00086, EC 3.6.1.15, 3.6.1.5, 3.6.1.-). Catalysed by adenosinetriphosphatase: entpd2b (113573773), entpd2a.2 (113577945); apyrase: entpd8 (113575948), entpd1 (113577669), entpd3 (113581230); nucleoside-triphosphatase: ntpcr (113587665).
* Malonyl-[acyl-carrier protein] + Hexadecanoyl-[acp] <=> 3-Oxostearoyl-[acp]. Hexadecanoyl-[acp] + Malonyl-[acyl-carrier protein] <=> 3-Oxostearoyl-[acp] + Acyl-carrier protein + CO2 (R07762, EC 2.3.1.179, 2.3.1.199). Catalysed by 3-oxoacyl-[acyl-carrier-protein] synthase II: oxsm; elongation of very long chain fatty acids protein 6: elovl6 (113579946), zgc:92749 (113581569).
* Octanoyl-[acp] <=> Octanoic acid. Octanoyl-[acp] + H2O <=> Acyl-carrier protein + Octanoic acid (R08157, EC 3.1.2.21). Catalysed by medium-chain acyl-[acyl-carrier-protein] hydrolase: olah.
* Decanoyl-[acp] <=> Decanoic acid. Decanoyl-[acp] + H2O <=> Acyl-carrier protein + Decanoic acid (R08158, EC 3.1.2.21). Catalysed by medium-chain acyl-[acyl-carrier-protein] hydrolase: olah.
* Tetradecanoyl-[acp] <=> Tetradecanoic acid. Tetradecanoyl-[acp] + H2O <=> Acyl-carrier protein + Tetradecanoic acid (R08159, EC 3.1.2.14). Catalysed by fatty acid synthase, animal type: fasn.
* Hexadecanoyl-[acp] <=> Hexadecanoic acid. Hexadecanoyl-[acp] + H2O <=> Acyl-carrier protein + Hexadecanoic acid (R01706, EC 2.3.1.85). Catalysed by fatty acid synthase, animal type: fasn.
* Hexadecanoic acid <=> Palmitoyl-CoA. Palmitoyl-CoA + H2O <=> CoA + Hexadecanoic acid (R01274, EC 3.1.2.2, 3.1.2.22). Catalysed by acyl-coenzyme A thioesterase 1/2/4: acot20 (113570982), acot19 (113584054); palmitoyl-protein thioesterase: ppt1 (113578429), ppt2a.2 (113586395), ppt2b (113589076); acyl-coenzyme A thioesterase 7: acot7 (113578178).
* Palmitoyl-CoA + Retinol <=> CoA + Retinyl palmitate (R02367, EC 2.3.1.76). Catalysed by diacylglycerol O-acyltransferase 1: dgat1b, dgat1a.
* Links Retinyl palmitate and Hexadecanoic acid + Retinol. Retinyl palmitate + H2O <=> Retinol + Hexadecanoic acid (R02368, EC 3.1.1.-). Catalysed by patatin-like phospholipase domain-containing protein 4: pnpla4 (113577277).
* Retinol <=> Retinal. Retinol + NAD+ <=> Retinal + NADH + H+ (R02124, EC 1.1.1.1, 1.1.1.105). Catalysed by S-(hydroxymethyl)glutathione dehydrogenase / alcohol dehydrogenase: adh5 (113568459), 113582446, 113589673, 113589678, 113589686; all-trans-retinol dehydrogenase (NAD+): sdr16c5b (113579307), sdr16c5a (113590025).
* Retinal <=> beta-Carotene. beta-Carotene + Oxygen <=> 2 Retinal (R00032, EC 1.13.11.63). Catalysed by beta-carotene 15,15'-dioxygenase: bco1 (113577944), bco1l (113577951).
* Retinal <=> Retinoate. Retinal + NAD+ + H2O <=> Retinoate + NADH + H+ (R02123, EC 1.2.1.36). Catalysed by retinal dehydrogenase: aldh1a3 (113573937), aldh1a2 (113575738).
* Retinoate <=> all-trans-4-Hydroxyretinoic acid. Retinoate + [Reduced NADPH---hemoprotein reductase] + Oxygen <=> all-trans-4-Hydroxyretinoic acid + [Oxidized NADPH---hemoprotein reductase] + H2O (R08392, EC 1.14.14.1, 1.14.14.-). Catalysed by cytochrome P450 family 3 subfamily A: 113575193, 113591419; cytochrome P450 family 26 subfamily A: cyp26a1 (113584635); cytochrome P450 family 26 subfamily B: cyp26b1 (113579806); cytochrome P450 family 26 subfamily C: cyp26c1 (113591990).
* Retinal <=> Retinoate. Retinal + Oxygen + H2O <=> Retinoate + Hydrogen peroxide (R02125, EC 1.2.3.1). Catalysed by aldehyde oxidase: aox6 (113585478).
* Links Retinol and Retinyl ester. Acyl-CoA + Retinol <=> CoA + Retinyl ester (R02366, EC 2.3.1.76). Catalysed by diacylglycerol O-acyltransferase 1: dgat1b, dgat1a.
* Links Retinyl ester and 11-cis-Retinol. Retinyl ester + H2O <=> 11-cis-Retinol + Fatty acid (R08388, EC 3.1.1.64). Catalysed by retinoid isomerohydrolase / lutein isomerase: rpe65 (113581111), rpe65a (113589215).
* 11-cis-Retinol <=> 11-cis-Retinyl palmitate. Palmitoyl-CoA + 11-cis-Retinol <=> CoA + 11-cis-Retinyl palmitate (R08381, EC 2.3.1.76). Catalysed by diacylglycerol O-acyltransferase 1: dgat1b, dgat1a.
* 11-cis-Retinol <=> 11-cis-Retinyl palmitate. Palmitoylphosphatidylcholine + 11-cis-Retinol <=> 11-cis-Retinyl palmitate + 2-Acyl-sn-glycero-3-phosphocholine (R08389, EC 2.3.1.135). Catalysed by phosphatidylcholine-retinol O-acyltransferase: 113574913, lrata (113583875).
* Retinol <=> Retinal. Retinol + NADP+ <=> Retinal + NADPH + H+ (R08379, EC 1.1.1.300, 1.1.1.-). Catalysed by short-chain dehydrogenase/reductase 3: dhrs3a (113570049), dhrs3b (113586063); dehydrogenase/reductase SDR family member 4: 113578295; retinol dehydrogenase 8: rdh8a (113581862); retinol dehydrogenase 10: rdh10b (113578067); retinol dehydrogenase 12: 113569731, si:ch211-107o10.3 (113569822), rdh12 (113576255), 113581201, crdh (113587467); retinol dehydrogenase 13: rdh13 (113586576).
* Links Retinol and Retinyl ester. Phosphatidylcholine + Retinol <=> 2-Acyl-sn-glycero-3-phosphocholine + Retinyl ester (R08387, EC 2.3.1.135). Catalysed by phosphatidylcholine-retinol O-acyltransferase: 113574913, lrata.
* CoA <=> Acyl-carrier protein. CoA + Apo-[acyl-carrier protein] <=> Adenosine 3',5'-bisphosphate + Acyl-carrier protein (R01625, EC 2.7.8.-). Catalysed by 4'-phosphopantetheinyl transferase: aasdhppt (113578702).
* Pantetheine 4'-phosphate <=> Dephospho-CoA. Dephospho-CoA + H2O <=> Pantetheine 4'-phosphate + AMP (R03036, EC 3.6.1.9). Catalysed by ectonucleotide pyrophosphatase/phosphodiesterase family member 1/3: enpp1 (113571927), 113589069.
* Acetyl-CoA <=> Malonyl-CoA. Malonyl-CoA <=> Acetyl-CoA + CO2 (R00233, EC 4.1.1.9). Catalysed by malonyl-CoA decarboxylase: mlycd (113568093).
* Malonyl-CoA <=> Very-long-chain 3-oxoacyl-CoA. Very-long-chain acyl-CoA + Malonyl-CoA <=> Very-long-chain 3-oxoacyl-CoA + CO2 + CoA (R10825, EC 2.3.1.199). Catalysed by elongation of very long chain fatty acids protein 6: elovl6, zgc:92749; elongation of very long chain fatty acids protein 2: elovl2 (113579578); elongation of very long chain fatty acids protein 5: elovl5 (113587735); elongation of very long chain fatty acids protein 1: elovl1b (113575426), elovl1a (113590483); elongation of very long chain fatty acids protein 4: elovl4a (113572917); elongation of very long chain fatty acids protein 7: elovl7a (113580051), 113584099.
* Acetoacetyl-CoA <=> Acetoacetate. Succinyl-CoA + Acetoacetate <=> Succinate + Acetoacetyl-CoA (R00410, EC 2.8.3.5). Catalysed by 3-oxoacid CoA-transferase: 113578885, oxct1a (113587506).
* Acetoacetyl-CoA <=> Acetoacetate. ATP + Acetoacetate + CoA <=> AMP + Diphosphate + Acetoacetyl-CoA (R01357, EC 6.2.1.16). Catalysed by acetoacetyl-CoA synthetase: aacs (113587771).
* Cholesterol <=> Cholesterol sulfate. Cholesterol + Sulfate <=> Cholesterol sulfate + H2O (R08941, EC 3.1.6.2). Catalysed by steryl-sulfatase: sts (113577503).
* Cholesterol <=> Cholesterol sulfate. Cholesterol + 3'-Phosphoadenylyl sulfate <=> Cholesterol sulfate + Adenosine 3',5'-bisphosphate (R08977, EC 2.8.2.2). Catalysed by alcohol sulfotransferase: 113567889, 113567890, 113591225, 113591233.
* Cholesterol <=> 7-Dehydrocholesterol. Cholesterol + Oxygen + NADH + H+ <=> 7-Dehydrocholesterol + NAD+ + 2 H2O (R11007, EC 1.14.19.21). Catalysed by cholesterol 7-desaturase: zgc:92275 (113573769).
* Cholesterol <=> 7-Dehydrocholesterol. Cholesterol + Oxygen + NADPH + H+ <=> 7-Dehydrocholesterol + NADP+ + 2 H2O (R11008, EC 1.14.19.21). Catalysed by cholesterol 7-desaturase: zgc:92275.
* 3alpha,7alpha-Dihydroxy-5beta-cholestane <=> 3alpha,7alpha,12alpha-Trihydroxy-5beta-cholestane. 3alpha,7alpha-Dihydroxy-5beta-cholestane + [Reduced NADPH---hemoprotein reductase] + Oxygen <=> 3alpha,7alpha,12alpha-Trihydroxy-5beta-cholestane + [Oxidized NADPH---hemoprotein reductase] + H2O (R07204, EC 1.14.14.139). Catalysed by sterol 12-alpha-hydroxylase: 113582944, 113590803.
* Episterol <=> 5,7,24(28)-Ergostatrienol. Episterol + 2 Ferrocytochrome b5 + Oxygen + 2 H+ <=> 5,7,24(28)-Ergostatrienol + 2 Ferricytochrome b5 + 2 H2O (R07505). Catalysed by Delta7-sterol 5-desaturase: sc5d.
* 24-Methylenecholesterol <=> 24-epi-Campesterol. 24-Methylenecholesterol + NADPH + H+ <=> 24-epi-Campesterol + NADP+ (R11096, EC 1.3.1.-). Catalysed by Delta24-sterol reductase: dhcr24.
